A KEGG organism pathway
Organism: Listeria grayi (Prokaryotes > Bacteria > Bacilli > Listeria) (part 2 of 6)
The steps and any description are KEGG's general ones. This genome's genes are matched to them by orthology.

## Reaction sequence 9
5. New starting compound: D-Ribulose 5-phosphate <=> L-3,4-Dihydroxybutan-2-one 4-phosphate. D-Ribulose 5-phosphate <=> L-3,4-Dihydroxybutan-2-one 4-phosphate + Formate (R07281, EC 4.1.99.12). Catalysed by 3,4-dihydroxy 2-butanone 4-phosphate synthase / GTP cyclohydrolase II: ribBA.
6. 5-Amino-6-(1-D-ribitylamino)uracil + L-3,4-Dihydroxybutan-2-one 4-phosphate <=> 6,7-Dimethyl-8-(D-ribityl)lumazine. 5-Amino-6-(1-D-ribitylamino)uracil + L-3,4-Dihydroxybutan-2-one 4-phosphate <=> 6,7-Dimethyl-8-(D-ribityl)lumazine + 2 H2O + Orthophosphate (R04457, EC 2.5.1.78). Catalysed by 6,7-dimethyl-8-ribityllumazine synthase: ribH (NCTC10812_01879).
7. 6,7-Dimethyl-8-(D-ribityl)lumazine <=> Riboflavin. 2 6,7-Dimethyl-8-(D-ribityl)lumazine <=> Riboflavin + 5-Amino-6-(1-D-ribitylamino)uracil (R00066, EC 2.5.1.9). Catalysed by riboflavin synthase: ribE (NCTC10812_01881).
8. Riboflavin <=> FMN. ATP + Riboflavin <=> ADP + FMN (R00549, EC 2.7.1.26). Catalysed by riboflavin kinase / FMN adenylyltransferase: ribF_1 (NCTC10812_01270).
9. FMN <=> FAD. ATP + FMN <=> Diphosphate + FAD (R00161, EC 2.7.7.2). Catalysed by riboflavin kinase / FMN adenylyltransferase: ribF_1.

## Reaction sequence 10
1. L-Glutamyl-tRNA(Glu) <=> (S)-4-Amino-5-oxopentanoate. L-Glutamyl-tRNA(Glu) + NADPH + H+ <=> (S)-4-Amino-5-oxopentanoate + tRNA(Glu) + NADP+ (R04109, EC 1.2.1.70). Catalysed by glutamyl-tRNA reductase: hemA (NCTC10812_01546).
2. (S)-4-Amino-5-oxopentanoate <=> 5-Aminolevulinate. 5-Aminolevulinate <=> (S)-4-Amino-5-oxopentanoate (R02272, EC 5.4.3.8). Catalysed by glutamate-1-semialdehyde 2,1-aminomutase: hemL1 (NCTC10812_01166), hemL (NCTC10812_01542).
3. 5-Aminolevulinate <=> Porphobilinogen. 2 5-Aminolevulinate <=> Porphobilinogen + 2 H2O (R00036, EC 4.2.1.24). Catalysed by porphobilinogen synthase: hemB (NCTC10812_01543).
4. Porphobilinogen <=> Hydroxymethylbilane. 4 Porphobilinogen + H2O <=> Hydroxymethylbilane + 4 Ammonia (R00084, EC 2.5.1.61). Catalysed by hydroxymethylbilane synthase: hemC (NCTC10812_01545).
5. Hydroxymethylbilane <=> Uroporphyrinogen III. Hydroxymethylbilane <=> Uroporphyrinogen III + H2O (R03165, EC 4.2.1.75). Catalysed by uroporphyrinogen-III synthase: NCTC10812_01544.
6. Uroporphyrinogen III <=> Coproporphyrinogen III. Uroporphyrinogen III <=> Coproporphyrinogen III + 4 CO2 (R03197, EC 4.1.1.37). Catalysed by uroporphyrinogen decarboxylase: hemE (NCTC10812_02194).
7. Coproporphyrinogen III <=> Coproporphyrin III. Coproporphyrinogen III + 3 Oxygen <=> Coproporphyrin III + 3 Hydrogen peroxide (R04178, EC 1.3.3.15). Catalysed by protoporphyrinogen/coproporphyrinogen III oxidase: hemY (NCTC10812_01985).
8. Coproporphyrin III <=> Fe-coproporphyrin III. Fe-coproporphyrin III + 2 H+ <=> Coproporphyrin III + Fe2+ (R11329, EC 4.99.1.9). Catalysed by protoporphyrin/coproporphyrin ferrochelatase: hemH (NCTC10812_02193).
9. Fe-coproporphyrin III <=> Heme. Fe-coproporphyrin III + 2 Hydrogen peroxide <=> Heme + 2 CO2 + 4 H2O (R11522, EC 1.3.98.5). Catalysed by hydrogen peroxide-dependent heme synthase: NCTC10812_02027.

## Reaction sequence 11
1. ADP <=> dADP. dADP + Thioredoxin disulfide + H2O <=> Thioredoxin + ADP (R02017, EC 1.17.4.1). Catalysed by ribonucleoside-diphosphate reductase alpha chain: nrdE (NCTC10812_02162); ribonucleoside-diphosphate reductase beta chain: nrdB (NCTC10812_02161).
2. dADP <=> dATP. ATP + dADP <=> ADP + dATP (R01137, EC 2.7.4.6). Catalysed by nucleoside-diphosphate kinase: ndk (NCTC10812_00889).
3. New starting compound: GDP <=> dGDP. dGDP + Thioredoxin disulfide + H2O <=> GDP + Thioredoxin (R02019, EC 1.17.4.1). Catalysed by ribonucleoside-diphosphate reductase alpha chain: nrdE; ribonucleoside-diphosphate reductase beta chain: nrdB.
4. dGDP <=> dGTP. ATP + dGDP <=> ADP + dGTP (R01857, EC 2.7.4.6). Catalysed by nucleoside-diphosphate kinase: ndk.
5. New starting compound: CDP <=> dCDP. dCDP + Thioredoxin disulfide + H2O <=> Thioredoxin + CDP (R02024, EC 1.17.4.1). Catalysed by ribonucleoside-diphosphate reductase alpha chain: nrdE; ribonucleoside-diphosphate reductase beta chain: nrdB.
6. dCDP <=> dCTP. ATP + dCDP <=> ADP + dCTP (R02326, EC 2.7.4.6). Catalysed by nucleoside-diphosphate kinase: ndk.
7. New starting compound: UDP <=> dUDP. dUDP + Thioredoxin disulfide + H2O <=> Thioredoxin + UDP (R02018, EC 1.17.4.1). Catalysed by ribonucleoside-diphosphate reductase alpha chain: nrdE; ribonucleoside-diphosphate reductase beta chain: nrdB.
8. dUDP <=> dUTP. ATP + dUDP <=> ADP + dUTP (R02331, EC 2.7.4.6). Catalysed by nucleoside-diphosphate kinase: ndk.

## Reaction sequence 12
1. Phosphoenolpyruvate + D-Erythrose 4-phosphate <=> 2-Dehydro-3-deoxy-D-arabino-heptonate 7-phosphate. Phosphoenolpyruvate + D-Erythrose 4-phosphate + H2O <=> 2-Dehydro-3-deoxy-D-arabino-heptonate 7-phosphate + Orthophosphate (R01826, EC 2.5.1.54). Catalysed by 3-deoxy-7-phosphoheptulonate synthase / chorismate mutase: aroA_2 (NCTC10812_01602).
2. 2-Dehydro-3-deoxy-D-arabino-heptonate 7-phosphate <=> 3-Dehydroquinate. 2-Dehydro-3-deoxy-D-arabino-heptonate 7-phosphate <=> 3-Dehydroquinate + Orthophosphate (R03083, EC 4.2.3.4). Catalysed by 3-dehydroquinate synthase: aroB (NCTC10812_00891).
3. 3-Dehydroquinate <=> 3-Dehydroshikimate. 3-Dehydroquinate <=> 3-Dehydroshikimate + H2O (R03084, EC 4.2.1.10). Catalysed by 3-dehydroquinate dehydratase I: aroD (NCTC10812_00647).
4. 3-Dehydroshikimate <=> Shikimate. Shikimate + NADP+ <=> 3-Dehydroshikimate + NADPH + H+ (R02413, EC 1.1.1.25). Catalysed by shikimate dehydrogenase: aroE (NCTC10812_01442).
5. Shikimate <=> Shikimate 3-phosphate. ATP + Shikimate <=> ADP + Shikimate 3-phosphate (R02412, EC 2.7.1.71). Catalysed by shikimate kinase: aroK (NCTC10812_01089).
6. Shikimate 3-phosphate <=> 5-O-(1-Carboxyvinyl)-3-phosphoshikimate. Phosphoenolpyruvate + Shikimate 3-phosphate <=> Orthophosphate + 5-O-(1-Carboxyvinyl)-3-phosphoshikimate (R03460, EC 2.5.1.19). Catalysed by 3-phosphoshikimate 1-carboxyvinyltransferase: aroA_1 (NCTC10812_00895).
7. 5-O-(1-Carboxyvinyl)-3-phosphoshikimate <=> Chorismate. 5-O-(1-Carboxyvinyl)-3-phosphoshikimate <=> Chorismate + Orthophosphate (R01714, EC 4.2.3.5). Catalysed by chorismate synthase: aroF (NCTC10812_00890).

## Reaction sequence 13
1. Oxaloacetate + Acetyl-CoA <=> Citrate. Citrate + CoA <=> Acetyl-CoA + H2O + Oxaloacetate (R00351, EC 2.3.3.1, 2.3.3.5). Catalysed by citrate synthase: citZ (NCTC10812_01557).
2. Citrate <=> Isocitrate. Citrate <=> cis-Aconitate + H2O (R01325, EC 4.2.1.3). Catalysed by aconitate hydratase: citB (NCTC10812_01648). Then: Isocitrate <=> cis-Aconitate + H2O (R01900, EC 4.2.1.3). Catalysed by aconitate hydratase: citB. Alternatively: Citrate <=> Isocitrate (R01324, EC 4.2.1.3). Catalysed by aconitate hydratase: citB.
3. Isocitrate <=> 2-Oxoglutarate. Isocitrate + NADP+ <=> Oxalosuccinate + NADPH + H+ (R01899, EC 1.1.1.42). Catalysed by isocitrate dehydrogenase: icd (NCTC10812_01556). Then: Oxalosuccinate <=> 2-Oxoglutarate + CO2 (R00268, EC 1.1.1.42). Catalysed by isocitrate dehydrogenase: icd. Alternatively: Isocitrate + NADP+ <=> 2-Oxoglutarate + CO2 + NADPH + H+ (R00267, EC 1.1.1.42). Catalysed by isocitrate dehydrogenase: icd.

## Reaction sequence 14
1. D-Fructose 6-phosphate <=> D-Glucosamine 6-phosphate. L-Glutamine + D-Fructose 6-phosphate <=> L-Glutamate + D-Glucosamine 6-phosphate (R00768, EC 2.6.1.16). Catalysed by glutamine---fructose-6-phosphate transaminase (isomerizing): glmS_1 (NCTC10812_02127).
2. D-Glucosamine 6-phosphate <=> alpha-D-Glucosamine 1-phosphate. alpha-D-Glucosamine 1-phosphate <=> D-Glucosamine 6-phosphate (R02060, EC 5.4.2.10). Catalysed by phosphoglucosamine mutase: glmM (NCTC10812_02131).
3. alpha-D-Glucosamine 1-phosphate <=> N-Acetyl-alpha-D-glucosamine 1-phosphate. Acetyl-CoA + alpha-D-Glucosamine 1-phosphate <=> CoA + N-Acetyl-alpha-D-glucosamine 1-phosphate (R05332, EC 2.3.1.157). Catalysed by bifunctional UDP-N-acetylglucosamine pyrophosphorylase / glucosamine-1-phosphate N-acetyltransferase: glmU (NCTC10812_00191).
4. N-Acetyl-alpha-D-glucosamine 1-phosphate <=> UDP-N-acetyl-alpha-D-glucosamine. UTP + N-Acetyl-alpha-D-glucosamine 1-phosphate <=> Diphosphate + UDP-N-acetyl-alpha-D-glucosamine (R00416, EC 2.7.7.23). Catalysed by bifunctional UDP-N-acetylglucosamine pyrophosphorylase / glucosamine-1-phosphate N-acetyltransferase: glmU.
5. UDP-N-acetyl-alpha-D-glucosamine <=> UDP-N-acetyl-3-(1-carboxyvinyl)-D-glucosamine. Phosphoenolpyruvate + UDP-N-acetyl-alpha-D-glucosamine <=> UDP-N-acetyl-3-(1-carboxyvinyl)-D-glucosamine + Orthophosphate (R00660, EC 2.5.1.7). Catalysed by UDP-N-acetylglucosamine 1-carboxyvinyltransferase: murA1 (NCTC10812_02520), murAB (NCTC10812_02555).
6. UDP-N-acetyl-3-(1-carboxyvinyl)-D-glucosamine <=> UDP-N-acetylmuramate. UDP-N-acetylmuramate + NAD+ <=> UDP-N-acetyl-3-(1-carboxyvinyl)-D-glucosamine + NADH + H+ (R03191, EC 1.3.1.98). Catalysed by UDP-N-acetylmuramate dehydrogenase: murB (NCTC10812_01377). Alternatively: UDP-N-acetylmuramate + NADP+ <=> UDP-N-acetyl-3-(1-carboxyvinyl)-D-glucosamine + NADPH + H+ (R03192, EC 1.3.1.98). Catalysed by UDP-N-acetylmuramate dehydrogenase: murB.

## Reaction sequence 15
1. Chorismate <=> Anthranilate. Chorismate + Ammonia <=> Anthranilate + Pyruvate + H2O (R00985, EC 4.1.3.27). Catalysed by anthranilate synthase component I: trpE (NCTC10812_01641); anthranilate synthase component II: trpG (NCTC10812_01640), pabA (NCTC10812_02749). Alternatively: Chorismate + L-Glutamine <=> Anthranilate + Pyruvate + L-Glutamate (R00986, EC 4.1.3.27). Catalysed by anthranilate synthase component I: trpE; anthranilate synthase component II: trpG, pabA.
2. Anthranilate <=> N-(5-Phospho-D-ribosyl)anthranilate. N-(5-Phospho-D-ribosyl)anthranilate + Diphosphate <=> Anthranilate + 5-Phospho-alpha-D-ribose 1-diphosphate (R01073, EC 2.4.2.18). Catalysed by anthranilate phosphoribosyltransferase: trpD2 (NCTC10812_01639).
3. N-(5-Phospho-D-ribosyl)anthranilate <=> 1-(2-Carboxyphenylamino)-1-deoxy-D-ribulose 5-phosphate (R03509, EC 5.3.1.24). Catalysed by phosphoribosylanthranilate isomerase: trpF (NCTC10812_01637).
4. 1-(2-Carboxyphenylamino)-1-deoxy-D-ribulose 5-phosphate <=> Indoleglycerol phosphate. 1-(2-Carboxyphenylamino)-1-deoxy-D-ribulose 5-phosphate <=> Indoleglycerol phosphate + CO2 + H2O (R03508, EC 4.1.1.48). Catalysed by indole-3-glycerol phosphate synthase: trpC (NCTC10812_01638).
5. Indoleglycerol phosphate <=> L-Tryptophan. L-Serine + Indoleglycerol phosphate <=> L-Tryptophan + D-Glyceraldehyde 3-phosphate + H2O (R02722, EC 4.2.1.20). Catalysed by tryptophan synthase alpha chain: trpA (NCTC10812_01635); tryptophan synthase beta chain: trpB (NCTC10812_01636).

## Reaction sequence 16 (genes listed for only part of it)
1. Geranylgeranyl diphosphate <=> Prephytoene diphosphate. 2 Geranylgeranyl diphosphate <=> Diphosphate + Prephytoene diphosphate (R02065, EC 2.5.1.32). Catalysed by 15-cis-phytoene synthase: crtM (NCTC10812_01593).
2. Prephytoene diphosphate <=> 15-cis-Phytoene. Prephytoene diphosphate <=> Diphosphate + 15-cis-Phytoene (R04218, EC 2.5.1.32). Catalysed by 15-cis-phytoene synthase: crtM.
3. 15-cis-Phytoene <=> 15,9'-dicis-Phytofluene. Reaction R09653. No gene is listed for this step.
4. 15,9'-dicis-Phytofluene <=> 9,15,9'-tricis-zeta-Carotene. Reaction R09654. No gene is listed for this step.
5. 9,15,9'-tricis-zeta-Carotene <=> 9,9'-dicis-zeta-Carotene. Reaction R09655. No gene is listed for this step.
6. 9,9'-dicis-zeta-Carotene <=> 7,9,9'-tricis-Neurosporene. Reaction R09656. No gene is listed for this step.
7. 7,9,9'-tricis-Neurosporene <=> 7,9,7',9'-tetracis-Lycopene. Reaction R09658. No gene is listed for this step.
8. 7,9,7',9'-tetracis-Lycopene <=> Lycopene. Reaction R07512. No gene is listed for this step.
9. From the product of step 2: 15-cis-Phytoene <=> all-trans-Phytofluene. 15-cis-Phytoene + Acceptor <=> all-trans-Phytofluene + Reduced acceptor (R09692, EC 1.3.99.28, 1.3.99.29, 1.3.99.31). Catalysed by phytoene desaturase: crtN (NCTC10812_01594).
10. all-trans-Phytofluene <=> all-trans-zeta-Carotene. all-trans-Phytofluene + Acceptor <=> all-trans-zeta-Carotene + Reduced acceptor (R04787, EC 1.3.99.28, 1.3.99.29, 1.3.99.31). Catalysed by phytoene desaturase: crtN.
11. all-trans-zeta-Carotene <=> all-trans-Neurosporene. all-trans-zeta-Carotene + Reduced acceptor + Oxygen <=> all-trans-Neurosporene + 2 H2O + Acceptor (R04798, EC 1.3.99.26, 1.3.99.28, 1.3.99.31). Catalysed by phytoene desaturase: crtN.
12. all-trans-Neurosporene <=> Lycopene. all-trans-Neurosporene + Reduced acceptor + Oxygen <=> Lycopene + Acceptor + 2 H2O (R04800, EC 1.3.99.26, 1.3.99.31). Catalysed by phytoene desaturase: crtN.

## Reaction sequence 17
1. UDP <=> dUDP. Reaction R02018 (nrdE, nrdB), as in step 7 of reaction sequence 11.
2. dUDP <=> dUTP. Reaction R02331 (ndk), as in step 8 of reaction sequence 11.
3. dUTP <=> dUMP. dUTP + H2O <=> dUMP + Diphosphate (R02100, EC 3.6.1.23). Catalysed by dUTP diphosphatase: dut (NCTC10812_01160).
4. dUMP <=> dTMP. dUMP + 5,10-Methylenetetrahydrofolate <=> Dihydrofolate + dTMP (R02101, EC 2.1.1.45). Catalysed by thymidylate synthase: thyA (NCTC10812_00948).
5. dTMP <=> dTDP. ATP + dTMP <=> ADP + dTDP (R02094, EC 2.7.4.9). Catalysed by dTMP kinase: tmk (NCTC10812_02705).
6. dTDP <=> dTTP. ATP + dTDP <=> ADP + dTTP (R02093, EC 2.7.4.6). Catalysed by nucleoside-diphosphate kinase: ndk.

## Reaction sequence 18
1. L-Glutamate <=> N-Acetyl-L-glutamate. Acetyl-CoA + L-Glutamate <=> CoA + N-Acetyl-L-glutamate (R00259, EC 2.3.1.1). Catalysed by glutamate N-acetyltransferase / amino-acid N-acetyltransferase: argJ (NCTC10812_01584).
2. N-Acetyl-L-glutamate <=> N-Acetyl-L-glutamate 5-phosphate. ATP + N-Acetyl-L-glutamate <=> ADP + N-Acetyl-L-glutamate 5-phosphate (R02649, EC 2.7.2.8). Catalysed by acetylglutamate kinase: argB (NCTC10812_01583).
3. N-Acetyl-L-glutamate 5-phosphate <=> N-Acetyl-L-glutamate 5-semialdehyde. N-Acetyl-L-glutamate 5-semialdehyde + Orthophosphate + NADP+ <=> N-Acetyl-L-glutamate 5-phosphate + NADPH + H+ (R03443, EC 1.2.1.38). Catalysed by N-acetyl-gamma-glutamyl-phosphate reductase: argC (NCTC10812_01585).
4. N-Acetyl-L-glutamate 5-semialdehyde <=> N-Acetylornithine. N-Acetylornithine + 2-Oxoglutarate <=> N-Acetyl-L-glutamate 5-semialdehyde + L-Glutamate (R02283, EC 2.6.1.11). Catalysed by acetylornithine/N-succinyldiaminopimelate aminotransferase: argD (NCTC10812_01582).
5. N-Acetylornithine <=> L-Ornithine. N-Acetylornithine + L-Glutamate <=> L-Ornithine + N-Acetyl-L-glutamate (R02282, EC 2.3.1.35). Catalysed by glutamate N-acetyltransferase / amino-acid N-acetyltransferase: argJ.

## Reaction sequence 19
1. IMP <=> Xanthosine 5'-phosphate. IMP + NAD+ + H2O <=> Xanthosine 5'-phosphate + NADH + H+ (R01130, EC 1.1.1.205). Catalysed by IMP dehydrogenase: guaB_1 (NCTC10812_00077), guaB_2 (NCTC10812_02755).
2. Xanthosine 5'-phosphate <=> GMP. ATP + Xanthosine 5'-phosphate + Ammonia <=> AMP + Diphosphate + GMP (R01230, EC 6.3.5.2). Catalysed by GMP synthase (glutamine-hydrolysing): guaA (NCTC10812_01802). Alternatively: ATP + Xanthosine 5'-phosphate + L-Glutamine + H2O <=> AMP + Diphosphate + GMP + L-Glutamate (R01231, EC 6.3.5.2). Catalysed by GMP synthase (glutamine-hydrolysing): guaA.
3. GMP <=> GDP. ATP + GMP <=> ADP + GDP (R00332, EC 2.7.4.8). Catalysed by guanylate kinase: gmk (NCTC10812_00997).
4. GDP <=> GTP. ATP + GDP <=> ADP + GTP (R00330, EC 2.7.4.6). Catalysed by nucleoside-diphosphate kinase: ndk.

## Reaction sequence 20
1. UMP <=> UDP. ATP + UMP <=> ADP + UDP (R00158, EC 2.7.4.22). Catalysed by uridylate kinase: pyrH (NCTC10812_01253).
2. UDP <=> UTP. ATP + UDP <=> ADP + UTP (R00156, EC 2.7.4.6). Catalysed by nucleoside-diphosphate kinase: ndk.
3. UTP <=> CTP. ATP + UTP + Ammonia <=> ADP + Orthophosphate + CTP (R00571, EC 6.3.4.2). Catalysed by CTP synthase: pyrG (NCTC10812_02562). Alternatively: ATP + UTP + L-Glutamine + H2O <=> ADP + Orthophosphate + CTP + L-Glutamate (R00573, EC 6.3.4.2). Catalysed by CTP synthase: pyrG.
4. CTP <=> CDP. ATP + CDP <=> ADP + CTP (R00570, EC 2.7.4.6). Catalysed by nucleoside-diphosphate kinase: ndk.

## Reaction sequence 21
1. L-Valine <=> 3-Methyl-2-oxobutanoic acid. Reaction R01214 (ilvE), as in step 5 of reaction sequence 3.
2. 3-Methyl-2-oxobutanoic acid <=> 2-Dehydropantoate. 5,10-Methylenetetrahydrofolate + 3-Methyl-2-oxobutanoic acid + H2O <=> Tetrahydrofolate + 2-Dehydropantoate (R01226, EC 2.1.2.11). Catalysed by 3-methyl-2-oxobutanoate hydroxymethyltransferase: panB (NCTC10812_00914).
3. 2-Dehydropantoate <=> (R)-Pantoate. (R)-Pantoate + NADP+ <=> 2-Dehydropantoate + NADPH + H+ (R02472, EC 1.1.1.169). Catalysed by 2-dehydropantoate 2-reductase: panE (NCTC10812_00800).
4. New starting compound: L-Aspartate <=> beta-Alanine. L-Aspartate <=> beta-Alanine + CO2 (R00489, EC 4.1.1.11, 4.1.1.15). Catalysed by aspartate 1-decarboxylase: panD (NCTC10812_00916); glutamate decarboxylase: gadB (NCTC10812_02406).
5. (R)-Pantoate + beta-Alanine <=> Pantothenate. ATP + (R)-Pantoate + beta-Alanine <=> AMP + Diphosphate + Pantothenate (R02473, EC 6.3.2.1). Catalysed by pantoate--beta-alanine ligase: panC (NCTC10812_00915).

## Reaction sequence 22
1. Pantothenate <=> D-4'-Phosphopantothenate. ATP + Pantothenate <=> ADP + D-4'-Phosphopantothenate (R03018, EC 2.7.1.33). Catalysed by type I pantothenate kinase: coaA (NCTC10812_01956); type III pantothenate kinase: coaX (NCTC10812_00212).
2. D-4'-Phosphopantothenate <=> (R)-4'-Phosphopantothenoyl-L-cysteine. CTP + D-4'-Phosphopantothenate + L-Cysteine <=> CMP + Diphosphate + (R)-4'-Phosphopantothenoyl-L-cysteine (R04231, EC 6.3.2.5). Catalysed by phosphopantothenoylcysteine decarboxylase / phosphopantothenate---cysteine ligase: coaBC (NCTC10812_00999).
3. (R)-4'-Phosphopantothenoyl-L-cysteine <=> Pantetheine 4'-phosphate. (R)-4'-Phosphopantothenoyl-L-cysteine <=> Pantetheine 4'-phosphate + CO2 (R03269, EC 4.1.1.36). Catalysed by phosphopantothenoylcysteine decarboxylase / phosphopantothenate---cysteine ligase: coaBC.
4. Pantetheine 4'-phosphate <=> Dephospho-CoA. ATP + Pantetheine 4'-phosphate <=> Diphosphate + Dephospho-CoA (R03035, EC 2.7.7.3). Catalysed by pantetheine-phosphate adenylyltransferase: coaD (NCTC10812_00795).
5. Dephospho-CoA <=> CoA. ATP + Dephospho-CoA <=> ADP + CoA (R00130, EC 2.7.1.24). Catalysed by dephospho-CoA kinase: coaE (NCTC10812_01553).

## Reaction sequence 23
1. GTP <=> (8S)-3',8-Cyclo-7,8-dihydroguanosine 5'-triphosphate. GTP + S-Adenosyl-L-methionine + Reduced acceptor <=> (8S)-3',8-Cyclo-7,8-dihydroguanosine 5'-triphosphate + 5'-Deoxyadenosine + L-Methionine + Acceptor (R09394, EC 4.1.99.22). Catalysed by GTP 3',8-cyclase: moaA (NCTC10812_00173).
2. (8S)-3',8-Cyclo-7,8-dihydroguanosine 5'-triphosphate <=> Precursor Z. (8S)-3',8-Cyclo-7,8-dihydroguanosine 5'-triphosphate + H2O <=> Precursor Z + Diphosphate (R11372, EC 4.6.1.17). Catalysed by cyclic pyranopterin monophosphate synthase: moaC (NCTC10812_00182).
3. Precursor Z <=> Molybdopterin. Precursor Z + 2 Thiocarboxy-[sulfur-carrier protein] <=> Molybdopterin + 2 Sulfur-carrier protein (R09395, EC 2.8.1.12). Catalysed by molybdopterin synthase catalytic subunit: moaE1 (NCTC10812_00175).
4. Molybdopterin <=> Adenylated molybdopterin. ATP + Molybdopterin <=> Diphosphate + Adenylated molybdopterin (R09726, EC 2.7.7.75). Catalysed by molybdopterin adenylyltransferase: moaB (NCTC10812_00181).
5. Adenylated molybdopterin <=> Molybdoenzyme molybdenum cofactor. Adenylated molybdopterin + Molybdate <=> Molybdoenzyme molybdenum cofactor + AMP + H2O (R09735, EC 2.10.1.1). Catalysed by molybdopterin molybdotransferase: moeA (NCTC10812_00184).

## Reaction sequence 24
1. IMP <=> N6-(1,2-Dicarboxyethyl)-AMP. GTP + IMP + L-Aspartate <=> GDP + Orthophosphate + N6-(1,2-Dicarboxyethyl)-AMP (R01135, EC 6.3.4.4). Catalysed by adenylosuccinate synthase: purA (NCTC10812_00039).
2. N6-(1,2-Dicarboxyethyl)-AMP <=> AMP. N6-(1,2-Dicarboxyethyl)-AMP <=> Fumarate + AMP (R01083, EC 4.3.2.2). Catalysed by adenylosuccinate lyase: purB.
3. AMP <=> ADP. ATP + AMP <=> 2 ADP (R00127, EC 2.7.4.3). Catalysed by adenylate kinase: adk (NCTC10812_02628).
4. ADP <=> ATP. ATP + NDP <=> ADP + Nucleoside triphosphate (R00331, EC 2.7.4.6). Catalysed by nucleoside-diphosphate kinase: ndk.

## Reaction sequence 25
1. Tetrahydrofolate <=> 5,10-Methylenetetrahydrofolate. 5,10-Methylenetetrahydrofolate + Glycine + H2O <=> Tetrahydrofolate + L-Serine (R00945, EC 2.1.2.1). Catalysed by glycine hydroxymethyltransferase: glyA (NCTC10812_02533).
2. 5,10-Methylenetetrahydrofolate <=> 5,10-Methenyltetrahydrofolate. 5,10-Methylenetetrahydrofolate + NADP+ <=> 5,10-Methenyltetrahydrofolate + NADPH (R01220, EC 1.5.1.5). Catalysed by methylenetetrahydrofolate dehydrogenase (NADP+) / methenyltetrahydrofolate cyclohydrolase: folD (NCTC10812_01300).
3. 5,10-Methenyltetrahydrofolate <=> 10-Formyltetrahydrofolate. 5,10-Methenyltetrahydrofolate + H2O <=> 10-Formyltetrahydrofolate + H+ (R01655, EC 3.5.4.9). Catalysed by methylenetetrahydrofolate dehydrogenase (NADP+) / methenyltetrahydrofolate cyclohydrolase: folD.
4. 10-Formyltetrahydrofolate <=> Tetrahydrofolate. Tetrahydrofolate + Formate + ATP <=> ADP + Orthophosphate + 10-Formyltetrahydrofolate (R00943, EC 6.3.4.3). Catalysed by formate--tetrahydrofolate ligase: fhs1 (NCTC10812_00945).

## Reaction sequence 26
1. Glycine + Lipoylprotein <=> [Protein]-S8-aminomethyldihydrolipoyllysine + CO2 (R03425, EC 1.4.4.2). Catalysed by glycine cleavage system P protein (glycine dehydrogenase) subunit 1: gcvPA (NCTC10812_01289); glycine cleavage system P protein (glycine dehydrogenase) subunit 2: gcvPB (NCTC10812_01290).
2. [Protein]-S8-aminomethyldihydrolipoyllysine + Tetrahydrofolate <=> Dihydrolipoylprotein + 5,10-Methylenetetrahydrofolate + Ammonia (R04125, EC 2.1.2.10). Catalysed by glycine cleavage system T protein (aminomethyltransferase): gcvT (NCTC10812_01288).
3. Dihydrolipoylprotein <=> Lipoylprotein. Dihydrolipoylprotein + NAD+ <=> Lipoylprotein + NADH + H+ (R03815, EC 1.8.1.4). Catalysed by dihydrolipoyl dehydrogenase: lpd (NCTC10812_01309), pdhD (NCTC10812_01831).
4. From the substrate of step 2: Glycine + Tetrahydrofolate <=> Ammonia + 5,10-Methylenetetrahydrofolate. Glycine + Tetrahydrofolate + NAD+ <=> 5,10-Methylenetetrahydrofolate + Ammonia + CO2 + NADH + H+ (R01221, EC 1.4.1.27). Catalysed by glycine cleavage system P protein (glycine dehydrogenase) subunit 1: gcvPA; glycine cleavage system P protein (glycine dehydrogenase) subunit 2: gcvPB; dihydrolipoyl dehydrogenase: lpd, pdhD; glycine cleavage system T protein (aminomethyltransferase): gcvT; glycine cleavage system H protein: gcvH (NCTC10812_02399).

## Reaction sequence 27
1. D-Galactose <=> alpha-D-Galactose (R10619, EC 5.1.3.3). Catalysed by aldose 1-epimerase: mro (NCTC10812_00303).
2. alpha-D-Galactose <=> alpha-D-Galactose 1-phosphate. ATP + alpha-D-Galactose <=> ADP + alpha-D-Galactose 1-phosphate (R01092, EC 2.7.1.6). Catalysed by galactokinase: galK (NCTC10812_02462).
3. alpha-D-Galactose 1-phosphate + UDP-glucose <=> UDP-alpha-D-galactose + D-Glucose 1-phosphate. UDP-glucose + alpha-D-Galactose 1-phosphate <=> D-Glucose 1-phosphate + UDP-alpha-D-galactose (R00955, EC 2.7.7.12). Catalysed by UDPglucose--hexose-1-phosphate uridylyltransferase: NCTC10812_02460.
4. UDP-alpha-D-galactose <=> UDP-glucose. UDP-glucose <=> UDP-alpha-D-galactose (R00291, EC 5.1.3.2). Catalysed by UDP-glucose 4-epimerase: galE_2 (NCTC10812_02461).

## Reaction sequence 28
1. 3-Methyl-2-oxobutanoic acid + Acetyl-CoA <=> alpha-Isopropylmalate. alpha-Isopropylmalate + CoA <=> Acetyl-CoA + 3-Methyl-2-oxobutanoic acid + H2O (R01213, EC 2.3.3.13). Catalysed by 2-isopropylmalate synthase: leuA (NCTC10812_00842).
2. alpha-Isopropylmalate => (2R,3S)-3-Isopropylmalate. alpha-Isopropylmalate <=> 2-Isopropylmaleate + H2O (R03968, EC 4.2.1.33). Catalysed by 3-isopropylmalate/(R)-2-methylmalate dehydratase large subunit: leuC (NCTC10812_00840); 3-isopropylmalate/(R)-2-methylmalate dehydratase small subunit: leuD (NCTC10812_00839). Then: (2R,3S)-3-Isopropylmalate <=> 2-Isopropylmaleate + H2O (R04001, EC 4.2.1.33). Catalysed by 3-isopropylmalate/(R)-2-methylmalate dehydratase large subunit: leuC; 3-isopropylmalate/(R)-2-methylmalate dehydratase small subunit: leuD.
3. (2R,3S)-3-Isopropylmalate <=> 4-Methyl-2-oxopentanoate. (2R,3S)-3-Isopropylmalate + NAD+ <=> (2S)-2-Isopropyl-3-oxosuccinate + NADH + H+ (R04426, EC 1.1.1.85). Catalysed by 3-isopropylmalate dehydrogenase: leuB (NCTC10812_00841). Then: 4-Methyl-2-oxopentanoate + CO2 <=> (2S)-2-Isopropyl-3-oxosuccinate (R01652). Non-enzymatic.

## Reaction sequence 29 (genes listed for only part of it)
1. Acetyl-CoA <=> Malonyl-CoA. ATP + Acetyl-CoA + HCO3- <=> ADP + Orthophosphate + Malonyl-CoA (R00742, EC 6.4.1.2). Catalysed by acetyl-CoA carboxylase, biotin carboxylase subunit: accC (NCTC10812_01297); acetyl-CoA carboxylase carboxyl transferase subunit alpha: accA (NCTC10812_01561); acetyl-CoA carboxylase carboxyl transferase subunit beta: accD (NCTC10812_01562); acetyl-CoA carboxylase biotin carboxyl carrier protein: accB (NCTC10812_01296).
2. Malonyl-CoA <=> Malonyl-[acyl-carrier protein]. Malonyl-CoA + Acyl-carrier protein <=> CoA + Malonyl-[acyl-carrier protein] (R01626, EC 2.3.1.39). Catalysed by [acyl-carrier-protein] S-malonyltransferase: fabD (NCTC10812_01021).
3. From the substrate of step 1: Acetyl-CoA <=> Acetyl-[acyl-carrier protein]. Reaction R01624. No gene is listed for this step.
4. Acetyl-[acyl-carrier protein] + Malonyl-[acyl-carrier protein] <=> Acetoacetyl-[acp]. Reaction R04355 (fabF_1, fabF_2, fabF_3, fabF_4), as in step 1 of reaction sequence 1.
- Alternative to steps 3-4: Acetyl-CoA + Malonyl-[acyl-carrier protein] <=> Acetoacetyl-[acp]. Acetyl-CoA + Malonyl-[acyl-carrier protein] <=> Acetoacetyl-[acp] + CoA + CO2 (R10707, EC 2.3.1.180). Catalysed by 3-oxoacyl-[acyl-carrier-protein] synthase III: fabH (NCTC10812_02185).

## Reaction sequence 30
1. UDP-N-acetyl-alpha-D-glucosamine <=> UDP-2-acetamido-2,6-dideoxy-beta-L-arabino-hexos-4-ulose. UDP-N-acetyl-alpha-D-glucosamine <=> UDP-2-acetamido-2,6-dideoxy-beta-L-arabino-hexos-4-ulose + H2O (R09697, EC 4.2.1.115). Catalysed by UDP-N-acetylglucosamine 4,6-dehydratase: capD_1 (NCTC10812_01731).
2. UDP-2-acetamido-2,6-dideoxy-beta-L-arabino-hexos-4-ulose <=> UDP-2-acetamido-2,6-dideoxy-beta-L-lyxo-4-hexulose (R12553, EC 1.1.1.367). Catalysed by UDP-2-acetamido-2,6-beta-L-arabino-hexul-4-ose reductase: NCTC10812_01730.
3. UDP-2-acetamido-2,6-dideoxy-beta-L-lyxo-4-hexulose <=> UDP-2-acetamido-2,6-dideoxy-beta-L-talose. UDP-2-acetamido-2,6-dideoxy-beta-L-lyxo-4-hexulose + NADPH + H+ <=> UDP-2-acetamido-2,6-dideoxy-beta-L-talose + NADP+ (R12552, EC 1.1.1.367). Catalysed by UDP-2-acetamido-2,6-beta-L-arabino-hexul-4-ose reductase: NCTC10812_01730.
4. UDP-2-acetamido-2,6-dideoxy-beta-L-talose <=> UDP-N-acetyl-beta-L-fucosamine (R10676, EC 5.1.3.28). Catalysed by UDP-N-acetyl-L-fucosamine synthase: mnaA_1 (NCTC10812_01729).

## Reaction sequence 31
1. 5-(2-Hydroxyethyl)-4-methylthiazole <=> 4-Methyl-5-(2-phosphooxyethyl)thiazole. ATP + 5-(2-Hydroxyethyl)-4-methylthiazole <=> ADP + 4-Methyl-5-(2-phosphooxyethyl)thiazole (R04448, EC 2.7.1.50). Catalysed by hydroxyethylthiazole kinase: thiM (NCTC10812_01104).
2. New starting compound: 4-Amino-5-hydroxymethyl-2-methylpyrimidine <=> 4-Amino-2-methyl-5-(phosphooxymethyl)pyrimidine. ATP + 4-Amino-5-hydroxymethyl-2-methylpyrimidine <=> ADP + 4-Amino-2-methyl-5-(phosphooxymethyl)pyrimidine (R03471, EC 2.7.1.49). Catalysed by hydroxymethylpyrimidine/phosphomethylpyrimidine kinase: thiD_2 (NCTC10812_01105).
3. 4-Amino-2-methyl-5-(phosphooxymethyl)pyrimidine <=> 4-Amino-5-hydroxymethyl-2-methylpyrimidine diphosphate. ATP + 4-Amino-2-methyl-5-(phosphooxymethyl)pyrimidine <=> ADP + 4-Amino-5-hydroxymethyl-2-methylpyrimidine diphosphate (R04509, EC 2.7.4.7). Catalysed by hydroxymethylpyrimidine/phosphomethylpyrimidine kinase: thiD_2.
4. 4-Amino-5-hydroxymethyl-2-methylpyrimidine diphosphate + 4-Methyl-5-(2-phosphooxyethyl)thiazole <=> Thiamin monophosphate. 4-Amino-5-hydroxymethyl-2-methylpyrimidine diphosphate + 4-Methyl-5-(2-phosphooxyethyl)thiazole <=> Diphosphate + Thiamin monophosphate (R03223, EC 2.5.1.3). Catalysed by thiamine-phosphate pyrophosphorylase: thiE (NCTC10812_01106).

## Reaction sequence 32
1. Dimethylallyl diphosphate + Isopentenyl diphosphate <=> Geranyl diphosphate. Dimethylallyl diphosphate + Isopentenyl diphosphate <=> Diphosphate + Geranyl diphosphate (R01658, EC 2.5.1.1). Catalysed by geranylgeranyl diphosphate synthase, type II: NCTC10812_01303.
2. Geranyl diphosphate + Isopentenyl diphosphate <=> trans,trans-Farnesyl diphosphate. Geranyl diphosphate + Isopentenyl diphosphate <=> Diphosphate + trans,trans-Farnesyl diphosphate (R02003, EC 2.5.1.10). Catalysed by geranylgeranyl diphosphate synthase, type II: NCTC10812_01303.
3. trans,trans-Farnesyl diphosphate + Isopentenyl diphosphate <=> Geranylgeranyl diphosphate. trans,trans-Farnesyl diphosphate + Isopentenyl diphosphate <=> Diphosphate + Geranylgeranyl diphosphate (R02061, EC 2.5.1.29). Catalysed by geranylgeranyl diphosphate synthase, type II: NCTC10812_01303.

## Reaction sequence 33
1. L-Glutamate <=> L-Glutamyl 5-phosphate. ATP + L-Glutamate <=> ADP + L-Glutamyl 5-phosphate (R00239, EC 2.7.2.11). Catalysed by glutamate 5-kinase: proB (NCTC10812_01698).
2. L-Glutamyl 5-phosphate <=> L-Glutamate 5-semialdehyde. L-Glutamate 5-semialdehyde + Orthophosphate + NADP+ <=> L-Glutamyl 5-phosphate + NADPH + H+ (R03313, EC 1.2.1.41). Catalysed by glutamate-5-semialdehyde dehydrogenase: proA (NCTC10812_01697).
3. L-Glutamate 5-semialdehyde <=> (S)-1-Pyrroline-5-carboxylate. L-Glutamate 5-semialdehyde <=> (S)-1-Pyrroline-5-carboxylate + H2O (R03314). Non-enzymatic.

Name of this pathway: Metabolic pathways - Listeria grayi
KEGG pathway lgz01100
